SRR9220114.asm1 (Gibbons-Lab/2021_microbiome_course_data): Vitamins and Cofactor Biosynthesis
Organism: an organism or community that the file does not name
7 reactions and 6 genes.
The model file names no subsystems; reactions are grouped by the subsystem or pathway that their identifiers have in BiGG, VMH, KEGG or MetaCyc, so a group may be only a fragment of its pathway.

1. Adenosylcobinamide-phosphate synthase, EC 6.3.1.10
   Adenosyl-cobyric acid + D-1-Aminopropan-2-ol O-phosphate + ATP => Adenosyl cobinamide phosphate + ADP + H+ + Phosphate  (cytosol)
   Genes: k141_102_33 or k141_240_69

2. Hydroxymethylpyrimidine kinase (CTP)
   4-Amino-5-hydroxymethyl-2-methylpyrimidine + CTP => 4-Amino-2-methyl-5-phosphomethylpyrimidine + CDP + H+  (cytosol)
   Genes: k141_288_6

3. Hydroxymethylpyrimidine kinase (UTP)
   4-Amino-5-hydroxymethyl-2-methylpyrimidine + UTP => 4-Amino-2-methyl-5-phosphomethylpyrimidine + H+ + UDP  (cytosol)
   Genes: k141_288_6

4. Hydroxymethylpyrimidine kinase (GTP)
   4-Amino-5-hydroxymethyl-2-methylpyrimidine + GTP => 4-Amino-2-methyl-5-phosphomethylpyrimidine + GDP + H+  (cytosol)
   Genes: k141_288_6

5. 5,10-methylenetetrahydrofolate reductase (FADH2), EC 1.7.99.5
   Flavin adenine dinucleotide reduced + H+ + 5,10-Methylenetetrahydrofolate => 5-Methyltetrahydrofolate + Flavin adenine dinucleotide oxidized  (cytosol)
   Genes: k141_103_10

6. Phosphopantothenate-cysteine ligase, EC 6.3.2.5
   D-4'-Phosphopantothenate + CTP + L-Cysteine => N-((R)-4-Phosphopantothenoyl)-L-cysteine + CDP + H+ + Phosphate  (cytosol)
   Genes: k141_318_27

7. Protoporphyrinogen oxidase (anaerobic, menaquinone)
   3 Menaquinone 8 + Protoporphyrinogen IX => 3 Menaquinol 8 + Protoporphyrin  (cytosol)
   Genes: k141_78_95

Genes: k141_102_33, k141_240_69, k141_288_6, k141_103_10, k141_318_27, k141_78_95